One subsystem of AGORA2 Streptococcus pneumoniae GA13224, a genome-scale metabolic model of Streptococcus pneumoniae GA13224, version 2.01: 158 reactions and 109 genes.

reaction | equation | compartment | EC | gene rule | PMID
Demand for ATP, Cytosolic | ATP + Water => ADP + proton + hydrogenphosphate | cytosol | - | - | -
DNA replication | => DNA replication | cytosol | - | CN61_RS08860 and CN61_RS11590 and unknown gene and CN61_RS07150 and CN61_RS12320 and CN61_RS12325 and CN61_RS07780 and CN61_RS07550 and CN61_RS13980 and CN61_RS07540 and CN61_RS13975 and unknown gene and CN61_RS11390 and CN61_RS10235 and CN61_RS07355 and CN61_RS07985 and CN61_RS09055 and CN61_RS11180 and CN61_RS07620 and CN61_RS08970 and CN61_RS08840 and CN61_RS11310 and CN61_RS11715 | -
Protein biosynthesis | => Protein biosynthesis | cytosol | - | CN61_RS04385 and CN61_RS04250 and CN61_RS04275 and unknown gene and CN61_RS09915 and CN61_RS04340 and CN61_RS08895 and CN61_RS04290 and CN61_RS13760 and CN61_RS13375 and CN61_RS05260 and CN61_RS05660 and CN61_RS05285 and CN61_RS04305 and CN61_RS09355 and CN61_RS04375 and CN61_RS04670 and CN61_RS10675 and CN61_RS10230 and CN61_RS14025 and CN61_RS04260 and CN61_RS04300 and CN61_RS04315 and CN61_RS08885 and CN61_RS04330 and CN61_RS04285 and CN61_RS10655 and CN61_RS10825 and CN61_RS05155 and CN61_RS04325 and CN61_RS09295 and CN61_RS09325 and CN61_RS04270 and CN61_RS13440 and CN61_RS04265 and CN61_RS04675 and CN61_RS07265 and CN61_RS04475 and CN61_RS09490 and CN61_RS13890 and CN61_RS04335 and CN61_RS07460 and CN61_RS03745 and CN61_RS13160 and CN61_RS06920 and CN61_RS13120 and CN61_RS08110 and CN61_RS06335 and CN61_RS04345 and CN61_RS13820 and (CN61_RS13445 or CN61_RS12730 or CN61_RS08170) and CN61_RS09630 and CN61_RS06275 and CN61_RS08115 and CN61_RS13260 and CN61_RS06560 and CN61_RS09920 and CN61_RS06390 and CN61_RS04310 and CN61_RS10245 and CN61_RS04255 and CN61_RS04245 and CN61_RS04365 and CN61_RS04280 and CN61_RS04320 and CN61_RS05270 and CN61_RS04370 and CN61_RS04555 and CN61_RS07195 and CN61_RS09350 and CN61_RS04295 and unknown gene and CN61_RS13335 and CN61_RS05265 and CN61_RS11595 and CN61_RS04550 and CN61_RS10240 | -
RNA transcription | => RNA transcription | cytosol | - | CN61_RS11215 and CN61_RS11315 and unknown gene and CN61_RS10320 and CN61_RS07215 and CN61_RS05500 and CN61_RS12885 and CN61_RS05495 and CN61_RS11210 and CN61_RS04380 and unknown gene and CN61_RS06205 and CN61_RS09050 | -
Boundary reactions, cytosol, leaves the system: 5-deoxyribose; 5-Methylthio-D-ribose; Hydroquinone; Sodium; L-homocysteine; Ubiquinol-8; teichuronic acid (GlcA + GalNac, 45 repeating unit).
Boundary reactions, cytosol, both ways: 4,5-dihydroxy-2,3-pentanedione; Produced biomass; Peptidoglycan polymer (n-1 subunits).
Boundary reactions, extracellular space, both ways: meso-2,6-Diaminoheptanedioate; 4-Aminobenzoate; 4-Amino-5-hydroxymethyl-2-methylpyrimidine; 7-Aminoclonazepam; Tyr-194 of apo-glycogenin protein (primer for glycogen synthesis); Acetate; Acetaldehyde; N-acetyl-D-glucosamine; N-acetylneuraminate; Adenine; Adenosylcobalamin; L-alanine; L-alanyl-L-aspartate; L-alanyl-L-glutamine; L-alanyl-L-glutamate; L-alanylglycine; L-alanyl-L-histidine; L-alanyl-L-leucine; L-alanyl-L-threonine; 7-Amino Nitrozepam; L-arabinose; Arbutin; L-arginine; L-asparagine; L-aspartate; Biotin; calcium(2+); Cadmium; cellobiose; L-cysteinylglycine; Chloramphenicol; Chloride; Carbon dioxide; Co2+; Cu2+; L-cysteine; Clonazepam; Gemcitabine; 2,2-Difluorodeoxyuridine; Ethanol; formaldehyde; Fe2+; Fe3+; Folate; Formate; D-Fructose; D-Galactose; galactitol; D-Glucosamine; glycolaldehyde; D-glucose; D-glucuronate; L-glutamine; L-glutamate; Glycine; Glycyl-L-asparagine; Glycyl-L-aspartate; glycine betaine; Glycerol; Gly-Cys; Glycyl-L-glutamine; Glycyl-L-glutamate; glycogen, structure 2 (glycogenin-1,6-{7[1,4-Glc], 4[1,4-Glc]}); glycogen, structure 4 (glycogenin-1,6-{2[1,4-Glc], [1,4-Glc]}); glycogen, structure 5 (glycogenin-2[1,4-Glc]); Glycylleucine; Glycyl-L-methionine; Glycylphenylalanine; Glycylproline; Glycyl-L-tyrosine; proton; Water; Hydrogen sulfide; hyaluronan; hyaluronan degradation product 1; hyaluronan biosynthesis, precursor 1; Hg2+; L-histidine; L-isoleucine; Chicory inulin; potassium; Kestose (2 fru, 1 glc inulin-type fructo-oligosaccharide); Kestopentaose (4 fru, 1 glc inulin-type fructo-oligosaccharide); Kestotetraose (3 fru, 1 glc inulin-type fructo-oligosaccharide); L-lactate; Lactulose; Lactose; L-leucine; L-lysine; Maltose; Maltohexaose; maltotriose; D-Mannose; mannotriose (beta-1,4); D-Methionine; L-methionine; L-methionyl-L-alanine; L-methionine-R-sulfoxide; L-Methionine Sulfoxide; magnesium; Mn2+; D-Mannitol; Menaquinone 7; Sodium; Nicotinate; Nicotinamide; Nitrosochloramphenicol; Ammonium; NMN; Nitrate; Nitrazepam, Benzalin, Neozepam; O2; Ornithine; Lead; L-phenylalanine; Protoheme; hydrogenphosphate; (R)-Pantothenate; L-proline; Putrescine; Pyridoxine; Ubiquinone-8; Raffinose; Riboflavin; Salicin; D-glucitol; sulfate; Spermidine; Stachyose; Succinate; Sucrose; Thiamin; L-threonine; trimethylamine; Trimethylamine N-oxide; Trehalose; L-tryptophan; L-tyrosine; uracil; Urea; L-valine; Xanthine; aldehydo-D-xylose; Zinc.

Genes: CN61_RS08860, CN61_RS11590, CN61_RS07150, CN61_RS12320, CN61_RS12325, CN61_RS07780, CN61_RS07550, CN61_RS13980, CN61_RS07540, CN61_RS13975, CN61_RS11390, CN61_RS10235, CN61_RS07355, CN61_RS07985, CN61_RS09055, CN61_RS11180, CN61_RS07620, CN61_RS08970, CN61_RS08840, CN61_RS11310, CN61_RS11715, CN61_RS04385, CN61_RS04250, CN61_RS04275, CN61_RS09915, CN61_RS04340, CN61_RS08895, CN61_RS04290, CN61_RS13760, CN61_RS13375, CN61_RS05260, CN61_RS05660, CN61_RS05285, CN61_RS04305, CN61_RS09355, CN61_RS04375, CN61_RS04670, CN61_RS10675, CN61_RS10230, CN61_RS14025, CN61_RS04260, CN61_RS04300, CN61_RS04315, CN61_RS08885, CN61_RS04330, CN61_RS04285, CN61_RS10655, CN61_RS10825, CN61_RS05155, CN61_RS04325, CN61_RS09295, CN61_RS09325, CN61_RS04270, CN61_RS13440, CN61_RS04265, CN61_RS04675, CN61_RS07265, CN61_RS04475, CN61_RS09490, CN61_RS13890, CN61_RS04335, CN61_RS07460, CN61_RS03745, CN61_RS13160, CN61_RS06920, CN61_RS13120, CN61_RS08110, CN61_RS06335, CN61_RS04345, CN61_RS13820, CN61_RS13445, CN61_RS12730, CN61_RS08170, CN61_RS09630, CN61_RS06275, CN61_RS08115, CN61_RS13260, CN61_RS06560, CN61_RS09920, CN61_RS06390, CN61_RS04310, CN61_RS10245, CN61_RS04255, CN61_RS04245, CN61_RS04365, CN61_RS04280, CN61_RS04320, CN61_RS05270, CN61_RS04370, CN61_RS04555, CN61_RS07195, CN61_RS09350, CN61_RS04295, CN61_RS13335, CN61_RS05265, CN61_RS11595, CN61_RS04550, CN61_RS10240, CN61_RS11215, CN61_RS11315, CN61_RS10320, CN61_RS07215, CN61_RS05500, CN61_RS12885, CN61_RS05495, CN61_RS11210, CN61_RS04380, CN61_RS06205, CN61_RS09050

Subsystem: Exchange/demand reaction